One subsystem of iJB785 (BioModels BIOMD0000001083), a genome-scale metabolic model of an unnamed organism: 11 reactions and 9 genes.
The model assigns no subsystems; reactions are grouped by the KEGG pathway of their KEGG reaction, so a group may be only a fragment of its pathway.

reaction | equation | compartment | EC | gene rule | PMID
Dihydroneopterin triphosphate pyrophosphatase | 2-Amino-4-hydroxy-6-(erythro-1,2,3-trihydroxypropyl)dihydropteridine triphosphate + H2O → Dihydroneopterin monophosphate + H+ + Diphosphate | cytosol | 3.6.1.67 | - | -
Dihydroneopterin monophosphate dephosphorylase | Dihydroneopterin monophosphate + H2O → Dihydroneopterin + Phosphate | cytosol | 3.6.1.- | - | -
4-amino-4-deoxychorismate synthase | Chorismate + L-Glutamine → 4-amino-4-deoxychorismate + L-Glutamate | cytosol | 2.6.1.85 | SYNPCC7942_RS06820 | -
4-aminobenzoate synthase | 4-amino-4-deoxychorismate → 4-Aminobenzoate + H+ + Pyruvate | cytosol | 4.1.3.38 | SYNPCC7942_RS06825 | -
Dihydrofolate synthase | ATP + Dihydropteroate + L-Glutamate → ADP + 7,8-Dihydrofolate + H+ + Phosphate | cytosol | 6.3.2.12, 6.3.2.17 | SYNPCC7942_RS04855 | -
Dihydrofolate reductase | 7,8-Dihydrofolate + H+ + Nicotinamide adenine dinucleotide phosphate - reduced → Nicotinamide adenine dinucleotide phosphate + 5,6,7,8-Tetrahydrofolate | cytosol | 1.5.1.3 | SYNPCC7942_RS06075 | -
6-carboxy-5,6,7,8-tetrahydropterin synthase | 2-Amino-4-hydroxy-6-(erythro-1,2,3-trihydroxypropyl)dihydropteridine triphosphate + H2O → Acetaldehyde + 6-carboxy-5,6,7,8-tetrahydropterin + H+ + Inorganic triphosphate | cytosol | 4.1.2.50 | SYNPCC7942_RS09915 | -
7-deaza-7-carboxyguanine synthase | 6-carboxy-5,6,7,8-tetrahydropterin + H+ → 7-deaza-7-carboxyguanine + Ammonium | cytosol | 4.3.99.3 | SYNPCC7942_RS06810 | -
7-cyano-7-carbaguanine synthase | ATP + 7-deaza-7-carboxyguanine + Ammonium → ADP + H2O + H+ + Phosphate + 7-cyano-7-carbaguanine | cytosol | 6.3.4.20 | SYNPCC7942_RS06815 | -
7-cyano-7-deazaguanine reductase | 3 H+ + 2 Nicotinamide adenine dinucleotide phosphate - reduced + 7-cyano-7-carbaguanine → 2 Nicotinamide adenine dinucleotide phosphate + 7-aminomethyl-7-deazaguanine | cytosol | 1.7.1.13 | SYNPCC7942_RS09355 | -
6-pyruvoyltetrahydropterin synthase | 2-Amino-4-hydroxy-6-(erythro-1,2,3-trihydroxypropyl)dihydropteridine triphosphate → 6-Pyruvoyl-5,6,7,8-tetrahydropterin + Inorganic triphosphate | cytosol | 4.2.3.12 | SYNPCC7942_RS06065 | -

Subsystem: Folate biosynthesis